Glycine, serine, alanine, and threonine metabolism in Bifidobacterium catenulatum DSM 16992
Subsystem of AGORA 1.03 Bifidobacterium catenulatum DSM 16992, a genome-scale metabolic model of Bifidobacterium catenulatum DSM 16992. It holds 15 reactions and 16 genes.

- L-2-amino-3-oxobutanoic acid + H+ -> ammonioacetone + CO2 in the cytosol. L-2-amino-3-oxobutanoate decarboxylation (spontaneous) (EC 1.1.1.381), no gene assigned.
- L-aspartate(1-) + ATP -> 4-Phospho-L-aspartate + ADP in the cytosol. aspartate kinase, irreversible, encoded by 566552.4.peg.1716 and 566552.4.peg.1717.
- L-Aspartate 4-semialdehyde + NADP+ + phosphate <-> 4-Phospho-L-aspartate + H+ + NADPH in the cytosol. aspartate-semialdehyde dehydrogenase (EC 1.2.1.11), encoded by 566552.4.peg.1715.
- S-Aminomethyldihydrolipoylprotein + 5,6,7,8-Tetrahydrofolate -> Dihydrolipolprotein + 5,10-Methylenetetrahydrofolate + Ammonium in the cytosol. glycine cleavage complex (EC 2.1.2.10), encoded by 566552.4.peg.1022.
- Dihydrolipolprotein + NAD+ -> H+ + Lipoylprotein + NADH in the cytosol. glycine-cleavage complex (EC 1.8.1.4), encoded by 566552.4.peg.1022 or 566552.4.peg.1022.
- L-serine + 5,6,7,8-Tetrahydrofolate <-> Glycine + H2O + 5,10-Methylenetetrahydrofolate in the cytosol. Glycine Hydroxymethyltransferase, Reversible (EC 2.1.2.1), encoded by 566552.4.peg.588.
- L-homoserine + NAD+ <-> L-Aspartate 4-semialdehyde + H+ + NADH in the cytosol. homoserine dehydrogenase (NADH), encoded by 566552.4.peg.149.
- L-homoserine + NADP+ <-> L-Aspartate 4-semialdehyde + H+ + NADPH in the cytosol. homoserine dehydrogenase (NADPH) (EC 1.1.1.3), encoded by 566552.4.peg.149.
- ATP + L-homoserine -> ADP + H+ + O-phosphonato-L-homoserine(2-) in the cytosol. homoserine kinase (EC 2.7.1.39), encoded by 566552.4.peg.148 or 566552.4.peg.8.
- H2O + O-phosphonato-L-homoserine(2-) -> phosphate + L-threonine in the cytosol. Threonine Synthase (EC 4.2.3.1), encoded by 566552.4.peg.587.
- L-threonine -> acetaldehyde + Glycine in the cytosol. Threonine aldolase, encoded by 566552.4.peg.1586.
- L-threonine -> 2-Oxobutanoate + Ammonium in the cytosol. L-Threonine Deaminase (EC 4.3.1.19), encoded by 566552.4.peg.965.
- 3-Phospho-D-glycerate + NAD+ <-> 3-phosphonatooxypyruvate(3-) + H+ + NADH in the cytosol. 3-Phospho-D-glycerateNAD+ 2-oxidoreductase, encoded by 566552.4.peg.1352 or 566552.4.peg.374 or 566552.4.peg.511.
- 3-phosphonatooxypyruvate(3-) + L-glutamate(1-) -> 2-Oxoglutarate + O-Phospho-L-serine in the cytosol. Phosphoserine Transaminase (EC 2.6.1.52), encoded by 566552.4.peg.1122.
- H2O + O-Phospho-L-serine -> phosphate + L-serine in the cytosol. Phosphoserine Phosphatase (L-Serine) (EC 3.1.3.3), encoded by 566552.4.peg.1605.